AGORA2 Pseudomonas fragi B25: Glycerophospholipid metabolism (part 1 of 2)
Organism: Pseudomonas fragi B25
161 reactions and 22 genes.
Reactions are grouped by the subsystem they have in other AGORA2 strains.

1. 14-methyl-hexa-decanoyl-ACP[acyl-carrier-protein] transferase, EC 2.3.1.180
   14-methyl-hexa-decanoyl-ACP + CoA <=> acyl carrier protein + fa12coa,Anteiso-C17:0 CoA Anteisoheptadecanoyl-CoA  (cytoplasm)
   Genes: O5A_RS0104275

2. 2-methylbutanoyl-CoA[acyl-carrier-protein] transferase, EC 2.3.1.180
   2-methylbutanoyl-CoA(4-) + acyl carrier protein <=> 2-methylbutanoyl-ACP,2-methylbutyryl-ACP + CoA  (cytoplasm)
   Genes: O5A_RS0104275

3. 12-methyl-tetra-decanoyl-ACP[acyl-carrier-protein] transferase, EC 2.3.1.180
   12-methyl-tetra-decanoyl-ACP + CoA <=> acyl carrier protein + fa4coa,Anteiso-C15:0 CoA Anteisopentadecanoyl-CoA  (cytoplasm)
   Genes: O5A_RS0104275

4. 2-methylpropionyl-CoA[acyl-carrier-protein] transferase, EC 2.3.1.180
   acyl carrier protein + isobutyryl-CoA(4-) <=> 2-methylpropionyl-ACP,isobutyryl-ACP + CoA  (cytoplasm)
   Genes: O5A_RS0104275

5. 14-methyl-pentadecanoyl-ACP[acyl-carrier-protein] transferase, EC 2.3.1.180
   14-methyl-pentadecanoyl-ACP + CoA <=> acyl carrier protein + fa6coa,Iso-C16:0 CoA Isohexadecanoyl-CoA  (cytoplasm)
   Genes: O5A_RS0104275

6. 15-methyl-hexa-decanoyl-ACP[acyl-carrier-protein] transferase, EC 2.3.1.180
   15-methyl-hexa-decanoyl-ACP + CoA <=> acyl carrier protein + fa11coa, Iso-C17:0 CoA Isoheptadecanoyl-CoA  (cytoplasm)
   Genes: O5A_RS0104275

7. 13-methyl-tetra-decanoyl-ACP[acyl-carrier-protein] transferase, EC 2.3.1.180
   13-methyl-tetra-decanoyl-ACP + CoA <=> acyl carrier protein + fa3coa,Iso-C15:0 CoA Isopentadecanoyl-CoA  (cytoplasm)
   Genes: O5A_RS0104275

8. 12-methyl-tridecanoyl-ACP[acyl-carrier-protein] transferase, EC 2.3.1.180
   12-methyl-tridecanoyl-ACP + CoA <=> acyl carrier protein + fa1coa,Iso-C14:0 CoA Isotetradecanoyl-CoA  (cytoplasm)
   Genes: O5A_RS0104275

9. 3-methylbutanoyl-CoA[acyl-carrier-protein] transferase, EC 2.3.1.180
   acyl carrier protein + Isovaleryl-CoA <=> 3-methylbutanoyl-ACP,isovaleryl-ACP + CoA  (cytoplasm)
   Genes: O5A_RS0104275

10. hexadecanoyl-ACP[acyl-carrier-protein] transferase, EC 2.3.1.180
   CoA + Palmitoyl-ACP (n-C16:0ACP) <=> acyl carrier protein + Palmitoyl-CoA (n-C16:0CoA)  (cytoplasm)
   Genes: O5A_RS0104275

11. stearyl-ACP[acyl-carrier-protein] transferase, EC 2.3.1.180
   CoA + Octadecanoyl-ACP (n-C18:0ACP) <=> acyl carrier protein + Stearoyl-CoA (n-C18:0CoA)  (cytoplasm)
   Genes: O5A_RS0104275

12. tetradecanoyl-ACP[acyl-carrier-protein] transferase, EC 2.3.1.180
   CoA + Myristoyl-ACP (n-C14:0ACP) <=> acyl carrier protein + Tetradecanoyl-CoA (n-C14:0CoA)  (cytoplasm)
   Genes: O5A_RS0104275

13. myristoyl-1-acylglycerol-3-phosphate O-acyltransferase, EC 2.3.1.51
   1-tetradecanoyl-sn-glycerol 3-phosphate + Tetradecanoyl-CoA (n-C14:0CoA) => CoA + 1,2-ditetradecanoyl-sn-glycerol 3-phosphate  (cytoplasm)
   Genes: O5A_RS0115000 or O5A_RS0104425 or O5A_RS0119320

14. CDP-diacylglycerol synthetase (n-C14:0), EC 2.7.7.41
   CTP + H+ + 1,2-ditetradecanoyl-sn-glycerol 3-phosphate => CDP-1,2-ditetradecanoylglycerol + Diphosphate  (cytoplasm)
   Genes: O5A_RS0114840

15. Phosphatidylglycerol synthase (n-C14:0), EC 2.7.8.5
   CDP-1,2-ditetradecanoylglycerol + Glycerol 3-phosphate => CMP + H+ + Phosphatidylglycerophosphate (ditetradecanoyl, n-C14:0)  (cytoplasm)
   Genes: O5A_RS0110925

16. Phosphatidylserine syntase (n-C14:0), EC 2.7.8.8
   CDP-1,2-ditetradecanoylglycerol + L-serine => CMP + H+ + phosphatidylserine (ditetradecanoyl, n-C14:0)  (cytoplasm)
   Genes: O5A_RS0109245 or O5A_RS0122215

17. stearoyl-1-acylglycerol-3-phosphate O-acyltransferase, EC 2.3.1.51
   1-octadecanoyl-sn-glycerol 3-phosphate + Stearoyl-CoA (n-C18:0CoA) => CoA + 1,2-dioctadecanoyl-sn-glycerol 3-phosphate  (cytoplasm)
   Genes: O5A_RS0115000 or O5A_RS0104425 or O5A_RS0119320

18. CDP-diacylglycerol synthetase (n-C18:0), EC 2.7.7.41
   CTP + H+ + 1,2-dioctadecanoyl-sn-glycerol 3-phosphate => CDP-1,2-dioctadecanoylglycerol + Diphosphate  (cytoplasm)
   Genes: O5A_RS0114840

19. Phosphatidylglycerol synthase (n-C18:0), EC 2.7.8.5
   CDP-1,2-dioctadecanoylglycerol + Glycerol 3-phosphate => CMP + H+ + Phosphatidylglycerophosphate (dioctadecanoyl, n-C18:0)  (cytoplasm)
   Genes: O5A_RS0110925

20. phosphatidylglycerol phosphate phosphatase (n-C18:0), EC 3.1.3.27
   H2O + Phosphatidylglycerophosphate (dioctadecanoyl, n-C18:0) => Phosphatidylglycerol (dioctadecanoyl, n-C18:0) + phosphate  (cytoplasm)

21. stearoyl-cardiolipin synthase, EC 2.7.8.-
   2 Phosphatidylglycerol (dioctadecanoyl, n-C18:0) <=> cardiolipin (tetraoctadecanoyl, n-C18:0) + Glycerol  (cytoplasm)
   Genes: O5A_RS0119620 or O5A_RS0115015 or O5A_RS0118485

22. myristoyl-cardiolipin synthase, EC 2.7.8.-
   2 Phosphatidylglycerol (ditetradecanoyl, n-C14:0) <=> cardiolipin (tetratetradecanoyl, n-C14:0) + Glycerol  (cytoplasm)
   Genes: O5A_RS0118485 or O5A_RS0115015 or O5A_RS0119620

23. palmitoyl-cardiolipin synthase, EC 2.7.8.-
   2 Phosphatidylglycerol (dihexadecanoyl, n-C16:0) <=> cardiolipin (tetrahexadecanoyl, n-C16:0) + Glycerol  (cytoplasm)
   Genes: O5A_RS0119620 or O5A_RS0115015 or O5A_RS0118485

24. anteisopentadecanoyl-cardiolipin synthase, EC 2.7.8.-
   2 Phosphatidylglycerol (12-methyl-tetradecanoyl, anteiso-C15) <=> cardiolipin (12-methyl-tetradecanoyl, anteiso-C15) + Glycerol  (cytoplasm)
   Genes: O5A_RS0115015 or O5A_RS0119620 or O5A_RS0118485

25. anteisoheptadecanoyl-cardiolipin synthase, EC 2.7.8.-
   2 Phosphatidylglycerol (14-methyl-hexadecanoyl, anteiso-C17) <=> cardiolipin (14-methyl-hexadecanoyl, anteiso-C17) + Glycerol  (cytoplasm)
   Genes: O5A_RS0118485 or O5A_RS0115015 or O5A_RS0119620

26. isotetradecanoyl-cardiolipin synthase, EC 2.7.8.-
   2 Phosphatidylglycerol (12-methyltridecanoyl, iso-C14) <=> cardiolipin (12-methyl-tridecanoyl, iso-C14) + Glycerol  (cytoplasm)
   Genes: O5A_RS0119620 or O5A_RS0115015 or O5A_RS0118485

27. isopentadecanoyl-cardiolipin synthase, EC 2.7.8.-
   2 Phosphatidylglycerol (13-methyltetradecanoyl, iso-C15) <=> cardiolipin (13-methyl-tetradecanoyl, iso-C15) + Glycerol  (cytoplasm)
   Genes: O5A_RS0118485 or O5A_RS0115015 or O5A_RS0119620

28. isohexadecanoyl-cardiolipin synthase, EC 2.7.8.-
   2 Phosphatidylglycerol (14-methylpentadecanoyl, iso-C16) <=> cardiolipin (14-methyl-pentadecanoyl, iso-C16) + Glycerol  (cytoplasm)
   Genes: O5A_RS0119620 or O5A_RS0115015 or O5A_RS0118485

29. isoheptadecanoyl-cardiolipin synthase, EC 2.7.8.-
   2 Phosphatidylglycerol (15-methyl-hexadecanoyl, iso-C17) <=> cardiolipin (15-methyl-hexadecanoyl, iso-C17) + Glycerol  (cytoplasm)
   Genes: O5A_RS0119620 or O5A_RS0115015 or O5A_RS0118485

30. Glycerol Kinase, EC 2.7.1.30
   ATP + Glycerol => ADP + Glycerol 3-phosphate + H+  (cytoplasm)
   Genes: O5A_RS0102895

31. glycerol-3-phosphate acyltransferase (C12:0), EC 2.3.1.15
   Dodecanoyl-ACP (n-C12:0ACP) + Glycerol 3-phosphate => 1-acyl-sn-glycerol 3-phosphate(2-) + acyl carrier protein  (cytoplasm)
   Genes: O5A_RS0114740 or (O5A_RS0104270 and unknown gene)

32. 1-tetradecanoyl-sn-glycerol 3-phosphate O-acyltransferase (n-C12:0), EC 2.3.1.51
   1-acyl-sn-glycerol 3-phosphate(2-) + Dodecanoyl-ACP (n-C12:0ACP) => acyl carrier protein + 1,2-didodecanoyl-sn-glycerol 3-phosphate  (cytoplasm)
   Genes: O5A_RS0115000 or O5A_RS0119320 or O5A_RS0104425

33. CDP-diacylglycerol synthetase (n-C12:0), EC 2.7.7.41
   CTP + H+ + 1,2-didodecanoyl-sn-glycerol 3-phosphate => CDP-1,2-didodecanoylglycerol + Diphosphate  (cytoplasm)
   Genes: O5A_RS0114840

34. Phosphatidylglycerol synthase (n-C12:0), EC 2.7.8.5
   CDP-1,2-didodecanoylglycerol + Glycerol 3-phosphate => CMP + H+ + Phosphatidylglycerophosphate (didodecanoyl, n-C12:0)  (cytoplasm)
   Genes: O5A_RS0110925

35. Phosphatidylserine syntase (n-C12:0), EC 2.7.8.8
   CDP-1,2-didodecanoylglycerol + L-serine => CMP + H+ + phosphatidylserine (didodecanoyl, n-C12:0)  (cytoplasm)
   Genes: O5A_RS0109245 or O5A_RS0122215

36. Lysophospholipase L1 (2-acylglycerophosphotidate, n-C12:0), EC 3.1.1.5
   1-acyl-sn-glycerol 3-phosphate(2-) + H2O => laurate + Glycerol 3-phosphate + H+  (cytoplasm)
   Genes: O5A_RS0118670 or O5A_RS0115380

37. glycerol-3-phosphate acyltransferase (C14:0), EC 2.3.1.15
   Glycerol 3-phosphate + Myristoyl-ACP (n-C14:0ACP) => 1-tetradecanoyl-sn-glycerol 3-phosphate + acyl carrier protein  (cytoplasm)
   Genes: O5A_RS0114740 or (unknown gene and O5A_RS0104270)

38. 1-tetradecanoyl-sn-glycerol 3-phosphate O-acyltransferase (n-C14:0), EC 2.3.1.51
   1-tetradecanoyl-sn-glycerol 3-phosphate + Myristoyl-ACP (n-C14:0ACP) => acyl carrier protein + 1,2-ditetradecanoyl-sn-glycerol 3-phosphate  (cytoplasm)
   Genes: O5A_RS0104425 or O5A_RS0119320 or O5A_RS0115000

39. Lysophospholipase L1 (2-acylglycerophosphotidate, n-C14:0), EC 3.1.1.5
   1-tetradecanoyl-sn-glycerol 3-phosphate + H2O => Glycerol 3-phosphate + H+ + tetradecanoate (n-C14:0)  (cytoplasm)
   Genes: O5A_RS0118670 or O5A_RS0115380

40. glycerol-3-phosphate acyltransferase (C14:1), EC 2.3.1.15
   Glycerol 3-phosphate + cis-tetradec-7-enoyl-[acyl-carrier protein] (n-C14:1) => 1-tetradec-7-enoyl-sn-glycerol 3-phosphate + acyl carrier protein  (cytoplasm)
   Genes: O5A_RS0114740 or (unknown gene and O5A_RS0104270)

41. 1-tetradec-7-enoyl-sn-glycerol 3-phosphate O-acyltransferase (n-C14:1), EC 2.3.1.51
   1-tetradec-7-enoyl-sn-glycerol 3-phosphate + cis-tetradec-7-enoyl-[acyl-carrier protein] (n-C14:1) => acyl carrier protein + 1,2-ditetradec-7-enoyl-sn-glycerol 3-phosphate  (cytoplasm)
   Genes: O5A_RS0119320 or O5A_RS0104425 or O5A_RS0115000

42. CDP-diacylglycerol synthetase (n-C14:1), EC 2.7.7.41
   CTP + H+ + 1,2-ditetradec-7-enoyl-sn-glycerol 3-phosphate => CDP-1,2-ditetradec-7-enoylglycerol + Diphosphate  (cytoplasm)
   Genes: O5A_RS0114840

43. Phosphatidylglycerol synthase (n-C14:1), EC 2.7.8.5
   CDP-1,2-ditetradec-7-enoylglycerol + Glycerol 3-phosphate => CMP + H+ + Phosphatidylglycerophosphate (ditetradec-7-enoyl, n-C14:1)  (cytoplasm)
   Genes: O5A_RS0110925

44. Phosphatidylserine syntase (n-C14:1), EC 2.7.8.8
   CDP-1,2-ditetradec-7-enoylglycerol + L-serine => CMP + H+ + phosphatidylserine (ditetradec-7-enoyl, n-C14:1)  (cytoplasm)
   Genes: O5A_RS0109245 or O5A_RS0122215

45. Lysophospholipase L1 (2-acylglycerophosphotidate, n-C14:1), EC 3.1.1.5
   1-tetradec-7-enoyl-sn-glycerol 3-phosphate + H2O => Glycerol 3-phosphate + H+ + tetradecenoate (n-C14:1)  (cytoplasm)
   Genes: O5A_RS0115380 or O5A_RS0118670

46. glycerol-3-phosphate acyltransferase (C16:0), EC 2.3.1.15
   Glycerol 3-phosphate + Palmitoyl-ACP (n-C16:0ACP) => 1-hexadecanoyl-sn-glycerol 3-phosphate + acyl carrier protein  (cytoplasm)
   Genes: O5A_RS0114740 or (O5A_RS0104270 and unknown gene)

47. palmitoyl-1-acylglycerol-3-phosphate O-acyltransferase, EC 2.3.1.51
   1-hexadecanoyl-sn-glycerol 3-phosphate + Palmitoyl-CoA (n-C16:0CoA) => CoA + 1,2-dihexadecanoyl-sn-glycerol 3-phosphate  (cytoplasm)
   Genes: O5A_RS0115000 or O5A_RS0119320 or O5A_RS0104425

48. CDP-diacylglycerol synthetase (n-C16:0), EC 2.7.7.41
   CTP + H+ + 1,2-dihexadecanoyl-sn-glycerol 3-phosphate => CDP-1,2-dihexadecanoylglycerol + Diphosphate  (cytoplasm)
   Genes: O5A_RS0114840

49. Phosphatidylglycerol synthase (n-C16:0), EC 2.7.8.5
   CDP-1,2-dihexadecanoylglycerol + Glycerol 3-phosphate => CMP + H+ + Phosphatidylglycerophosphate (dihexadecanoyl, n-C16:0)  (cytoplasm)
   Genes: O5A_RS0110925

50. Phosphatidylserine syntase (n-C16:0), EC 2.7.8.8
   CDP-1,2-dihexadecanoylglycerol + L-serine => CMP + H+ + phosphatidylserine (dihexadecanoyl, n-C16:0)  (cytoplasm)
   Genes: O5A_RS0109245 or O5A_RS0122215

51. 1-hexadecanoyl-sn-glycerol 3-phosphate O-acyltransferase (n-C16:0), EC 2.3.1.51
   1-hexadecanoyl-sn-glycerol 3-phosphate + Palmitoyl-ACP (n-C16:0ACP) => acyl carrier protein + 1,2-dihexadecanoyl-sn-glycerol 3-phosphate  (cytoplasm)
   Genes: O5A_RS0104425 or O5A_RS0119320 or O5A_RS0115000

52. Lysophospholipase L1 (2-acylglycerophosphotidate, n-C16:0), EC 3.1.1.5
   1-hexadecanoyl-sn-glycerol 3-phosphate + H2O => Glycerol 3-phosphate + H+ + Hexadecanoate (n-C16:0)  (cytoplasm)
   Genes: O5A_RS0118670 or O5A_RS0115380

53. glycerol-3-phosphate acyltransferase (C16:1), EC 2.3.1.15
   Glycerol 3-phosphate + cis-hexadec-9-enoyl-[acyl-carrier protein] (n-C16:1) => 1-hexadec-9-enoyl-sn-glycerol 3-phosphate + acyl carrier protein  (cytoplasm)
   Genes: O5A_RS0114740 or (unknown gene and O5A_RS0104270)

54. 1-hexadec-7-enoyl-sn-glycerol 3-phosphate O-acyltransferase (n-C16:1), EC 2.3.1.51
   1-hexadec-9-enoyl-sn-glycerol 3-phosphate + cis-hexadec-9-enoyl-[acyl-carrier protein] (n-C16:1) => acyl carrier protein + 1,2-dihexadec-9-enoyl-sn-glycerol 3-phosphate  (cytoplasm)
   Genes: O5A_RS0104425 or O5A_RS0119320 or O5A_RS0115000

55. CDP-diacylglycerol synthetase (n-C16:1), EC 2.7.7.41
   CTP + H+ + 1,2-dihexadec-9-enoyl-sn-glycerol 3-phosphate => CDP-1,2-dihexadec-9-enoylglycerol + Diphosphate  (cytoplasm)
   Genes: O5A_RS0114840

56. Phosphatidylglycerol synthase (n-C16:1), EC 2.7.8.5
   CDP-1,2-dihexadec-9-enoylglycerol + Glycerol 3-phosphate => CMP + H+ + Phosphatidylglycerophosphate (dihexadec-9-enoyl, n-C16:1)  (cytoplasm)
   Genes: O5A_RS0110925

57. Phosphatidylserine syntase (n-C16:1), EC 2.7.8.8
   CDP-1,2-dihexadec-9-enoylglycerol + L-serine => CMP + H+ + phosphatidylserine (dihexadec-9-enoyl, n-C16:1)  (cytoplasm)
   Genes: O5A_RS0109245 or O5A_RS0122215

58. Lysophospholipase L1 (2-acylglycerophosphotidate, n-C16:1), EC 3.1.1.5
   1-hexadec-9-enoyl-sn-glycerol 3-phosphate + H2O => Glycerol 3-phosphate + H+ + Hexadecenoate (n-C16:1)  (cytoplasm)
   Genes: O5A_RS0115380 or O5A_RS0118670

59. glycerol-3-phosphate acyltransferase (C18:0), EC 2.3.1.15
   Glycerol 3-phosphate + Octadecanoyl-ACP (n-C18:0ACP) => 1-octadecanoyl-sn-glycerol 3-phosphate + acyl carrier protein  (cytoplasm)
   Genes: O5A_RS0114740 or (O5A_RS0104270 and unknown gene)

60. 1-octadecanoyl-sn-glycerol 3-phosphate O-acyltransferase (n-C18:0), EC 2.3.1.51
   1-octadecanoyl-sn-glycerol 3-phosphate + Octadecanoyl-ACP (n-C18:0ACP) => acyl carrier protein + 1,2-dioctadecanoyl-sn-glycerol 3-phosphate  (cytoplasm)
   Genes: O5A_RS0119320 or O5A_RS0104425 or O5A_RS0115000

61. Lysophospholipase L1 (2-acylglycerophosphotidate, n-C18:0), EC 3.1.1.5
   1-octadecanoyl-sn-glycerol 3-phosphate + H2O => Glycerol 3-phosphate + H+ + octadecanoate (n-C18:0)  (cytoplasm)
   Genes: O5A_RS0118670 or O5A_RS0115380

62. glycerol-3-phosphate acyltransferase (C18:1), EC 2.3.1.15
   Glycerol 3-phosphate + cis-octadec-11-enoyl-[acyl-carrier protein] (n-C18:1) => 1-octadec-11-enoyl-sn-glycerol 3-phosphate + acyl carrier protein  (cytoplasm)
   Genes: O5A_RS0114740 or (unknown gene and O5A_RS0104270)

63. 1-octadec-7-enoyl-sn-glycerol 3-phosphate O-acyltransferase (n-C18:1), EC 2.3.1.51
   1-octadec-11-enoyl-sn-glycerol 3-phosphate + cis-octadec-11-enoyl-[acyl-carrier protein] (n-C18:1) => acyl carrier protein + 1,2-dioctadec-11-enoyl-sn-glycerol 3-phosphate  (cytoplasm)
   Genes: O5A_RS0104425 or O5A_RS0119320 or O5A_RS0115000

64. CDP-diacylglycerol synthetase (n-C18:1), EC 2.7.7.41
   CTP + H+ + 1,2-dioctadec-11-enoyl-sn-glycerol 3-phosphate => CDP-1,2-dioctadec-11-enoylglycerol + Diphosphate  (cytoplasm)
   Genes: O5A_RS0114840

65. Phosphatidylglycerol synthase (n-C18:1), EC 2.7.8.5
   CDP-1,2-dioctadec-11-enoylglycerol + Glycerol 3-phosphate => CMP + H+ + Phosphatidylglycerophosphate (dioctadec-11-enoyl, n-C18:1)  (cytoplasm)
   Genes: O5A_RS0110925

66. Phosphatidylserine syntase (n-C18:1), EC 2.7.8.8
   CDP-1,2-dioctadec-11-enoylglycerol + L-serine => CMP + H+ + phosphatidylserine (dioctadec-11-enoyl, n-C18:1)  (cytoplasm)
   Genes: O5A_RS0109245 or O5A_RS0122215

67. Lysophospholipase L1 (2-acylglycerophosphotidate, n-C18:1), EC 3.1.1.5
   1-octadec-11-enoyl-sn-glycerol 3-phosphate + H2O => Glycerol 3-phosphate + H+ + octadecenoate (n-C18:1)  (cytoplasm)
   Genes: O5A_RS0118670 or O5A_RS0115380

68. anteisopentadecanoyl-glycerol-3-phosphate O-acyltransferase, EC 2.3.1.15
   fa4coa,Anteiso-C15:0 CoA Anteisopentadecanoyl-CoA + Glycerol 3-phosphate + H+ => 1-anteisopentadecanoyl-sn-glycerol 3-phosphate (12-methyl-tetradecanoyl, anteiso-C15) + CoA  (cytoplasm)
   Genes: O5A_RS0114740 or (O5A_RS0104270 and unknown gene)

69. anteisopentadecanoyl-1-acylglycerol-3-phosphate O-acyltransferase, EC 2.3.1.51
   1-anteisopentadecanoyl-sn-glycerol 3-phosphate (12-methyl-tetradecanoyl, anteiso-C15) + fa4coa,Anteiso-C15:0 CoA Anteisopentadecanoyl-CoA => CoA + H+ + 1,2-dianteisopentadecanoyl-sn-glycerol 3-phosphate (12-methyl-tetradecanoyl, anteiso-C15)  (cytoplasm)
   Genes: O5A_RS0115000 or O5A_RS0119320 or O5A_RS0104425

70. anteisopentadecanoyl-phosphatidate cytidylyltransferase, EC 2.7.7.41
   CTP + H+ + 1,2-dianteisopentadecanoyl-sn-glycerol 3-phosphate (12-methyl-tetradecanoyl, anteiso-C15) => CDP-1,2-dianteisopentadecanoylglycerol (12-methyl-tetradecanoyl, anteiso-C15) + Diphosphate  (cytoplasm)
   Genes: O5A_RS0114840

71. anteisopentadecanoyl-CDPdiacylglycerolsn-glycerol-3-phosphate 3-phosphatidyltransferase, EC 2.7.8.5
   CDP-1,2-dianteisopentadecanoylglycerol (12-methyl-tetradecanoyl, anteiso-C15) + Glycerol 3-phosphate => CMP + H+ + Phosphatidylglycerophosphate (12-methyl-tetradecanoyl, anteiso-C15)  (cytoplasm)
   Genes: O5A_RS0110925

72. anteisopentadecanoyl-CDPdiacylglycerol-serine O-phosphatidyltransferase, EC 2.7.8.8
   CDP-1,2-dianteisopentadecanoylglycerol (12-methyl-tetradecanoyl, anteiso-C15) + L-serine => CMP + H+ + Phosphatidylserine (12-methyl-tetradecanoyl, anteiso-C15)  (cytoplasm)
   Genes: O5A_RS0122215 or O5A_RS0109245

73. anteisoheptadecanoyl-glycerol-3-phosphate O-acyltransferase, EC 2.3.1.15
   fa12coa,Anteiso-C17:0 CoA Anteisoheptadecanoyl-CoA + Glycerol 3-phosphate => 1-anteisoheptadecanoyl-sn-glycerol 3-phosphate (14-methyl-hexadecanoyl, anteiso-C17) + CoA  (cytoplasm)
   Genes: O5A_RS0114740 or (unknown gene and O5A_RS0104270)

74. anteisoheptadecanoyl-1-acylglycerol-3-phosphate O-acyltransferase, EC 2.3.1.51
   1-anteisoheptadecanoyl-sn-glycerol 3-phosphate (14-methyl-hexadecanoyl, anteiso-C17) + fa12coa,Anteiso-C17:0 CoA Anteisoheptadecanoyl-CoA => CoA + 1,2-dianteisoheptadecanoyl-sn-glycerol 3-phosphate (14-methyl-hexadecanoyl, anteiso-C17)  (cytoplasm)
   Genes: O5A_RS0115000 or O5A_RS0104425 or O5A_RS0119320

75. anteisoheptadecanoyl-phosphatidate cytidylyltransferase, EC 2.7.7.41
   CTP + H+ + 1,2-dianteisoheptadecanoyl-sn-glycerol 3-phosphate (14-methyl-hexadecanoyl, anteiso-C17) => CDP-1,2-dianteisoheptadecanoylglycerol (14-methyl-hexadecanoyl, anteiso-C17) + Diphosphate  (cytoplasm)
   Genes: O5A_RS0114840

76. anteisoheptadecanoyl-CDPdiacylglycerolsn-glycerol-3-phosphate 3-phosphatidyltransferase, EC 2.7.8.5
   CDP-1,2-dianteisoheptadecanoylglycerol (14-methyl-hexadecanoyl, anteiso-C17) + Glycerol 3-phosphate => CMP + H+ + Phosphatidylglycerophosphate (14-methyl-hexadecanoyl, anteiso-C17)  (cytoplasm)
   Genes: O5A_RS0110925

77. anteisoheptadecanoyl-Phosphatidylglycerophosphate phosphohydrolase, EC 3.1.3.27
   H2O + Phosphatidylglycerophosphate (14-methyl-hexadecanoyl, anteiso-C17) => Phosphatidylglycerol (14-methyl-hexadecanoyl, anteiso-C17) + phosphate  (cytoplasm)

78. anteisoheptadecanoyl-CDPdiacylglycerol-serine O-phosphatidyltransferase, EC 2.7.8.8
   CDP-1,2-dianteisoheptadecanoylglycerol (14-methyl-hexadecanoyl, anteiso-C17) + L-serine => CMP + H+ + Phosphatidylserine (14-methyl-hexadecanoyl, anteiso-C17)  (cytoplasm)
   Genes: O5A_RS0122215 or O5A_RS0109245

79. anteisoheptadecanoyl-phosphatidylserine decarboxylase, EC 4.1.1.65
   H+ + Phosphatidylserine (14-methyl-hexadecanoyl, anteiso-C17) => CO2 + Phosphatidylethanolamine (14-methyl-hexadecanoyl, anteiso-C17)  (cytoplasm)

80. isotetradecanoyl-glycerol-3-phosphate O-acyltransferase, EC 2.3.1.15
   Glycerol 3-phosphate + H+ + fa1coa,Iso-C14:0 CoA Isotetradecanoyl-CoA => 1-isotetradecanoyl-sn-glycerol 3-phosphate (12-methyl-tridecanoyl, iso-C14) + CoA  (cytoplasm)
   Genes: O5A_RS0114740 or (unknown gene and O5A_RS0104270)

81. isotetradecanoyl-1-acylglycerol-3-phosphate O-acyltransferase, EC 2.3.1.51
   1-isotetradecanoyl-sn-glycerol 3-phosphate (12-methyl-tridecanoyl, iso-C14) + fa1coa,Iso-C14:0 CoA Isotetradecanoyl-CoA => CoA + H+ + 1,2-diisotetradecanoyl-sn-glycerol 3-phosphate (12-methyl-tridecanoyl, iso-C14)  (cytoplasm)
   Genes: O5A_RS0104425 or O5A_RS0119320 or O5A_RS0115000